L-cysteine biosynthesis III (from L-homocysteine) in an organism or community that the file does not name
Subsystem of C_beijerinckii_791 (DriesClose/Validation-PaRMMoSaHN), a genome-scale metabolic model of an organism or community that the file does not name. It holds 10 reactions and 10 genes.

- L-Serine + Homocysteine <=> H2O + Cystathionine in the cytosol. L-Serine hydro-lyase (adding homocysteine) (EC 4.2.1.22, 4.2.1.21), encoded by HFBJIN_03150 or HFBJIN_03415 or HFBJIN_22395. KEGG R01289; MetaNetX MNXR106903.
- H2O + Cystathionine => NH3 + 2-Oxobutyrate + L-Cysteine in the cytosol. L-cystathionine cysteine-lyase (deaminating; 2-oxobutanoate-forming) (EC 4.4.1.1, 4.2.1.15), encoded by HFBJIN_01355 or HFBJIN_01360 or HFBJIN_03310 or HFBJIN_03375 or HFBJIN_03410 or HFBJIN_04290 or HFBJIN_18215.
- H2O + L-Cysteine => H+ + Pyruvate + NH3 + H2S in the cytosol. L-Cysteine hydrogen-sulfide-lyase (deaminating; pyruvate-forming) (EC 4.4.1.1, 4.2.1.15), encoded by HFBJIN_01355 or HFBJIN_01360 or HFBJIN_03310 or HFBJIN_03375 or HFBJIN_03410 or HFBJIN_04290 or HFBJIN_18215. KEGG R00782; MetaNetX MNXR96994.
- H2O + L-Cystine <=> Pyruvate + NH3 + Thiocysteine in the cytosol. L-Cystine L-Cysteine-lyase (deaminating) (EC 4.4.1.1, 4.2.1.15), encoded by HFBJIN_01355 or HFBJIN_01360 or HFBJIN_03310 or HFBJIN_03375 or HFBJIN_03410 or HFBJIN_04290 or HFBJIN_18215. KEGG R02408; MetaNetX MNXR96943.
- H+ + L-Serine + H2S <=> H2O + L-Cysteine in the cytosol. L-serine hydro-lyase (adding hydrogen sulfide, L-cysteine-forming) (EC 4.2.1.22, 4.2.1.21), encoded by HFBJIN_03150 or HFBJIN_03415 or HFBJIN_22395. KEGG R00891; MetaNetX MNXR96986.
- H2O + Selenomethionine <=> NH3 + 2-Oxobutyrate + Methaneselenol in the cytosol. Selenomethionine methanethiol-lyase (deaminating) (EC 4.4.1.1, 4.2.1.15), encoded by HFBJIN_01355 or HFBJIN_01360 or HFBJIN_03310 or HFBJIN_03375 or HFBJIN_03410 or HFBJIN_04290 or HFBJIN_18215. KEGG R04770; MetaNetX MNXR109104.
- H2O + Selenocystathionine <=> NH3 + 2-Oxobutyrate + Selenocysteine in the cytosol. Selenocystathionine Lysteine-lyase (deaminating) (EC 4.4.1.1, 4.2.1.15), encoded by HFBJIN_01355 or HFBJIN_01360 or HFBJIN_03310 or HFBJIN_03375 or HFBJIN_03410 or HFBJIN_04290 or HFBJIN_18215. KEGG R04930; MetaNetX MNXR104315.
- L-Serine + Selenohomocysteine <=> H2O + Selenocystathionine in the cytosol. L-Serine hydro-lyase (adding homocysteine) (EC 4.2.1.22, 4.2.1.21), encoded by HFBJIN_03150 or HFBJIN_03415 or HFBJIN_22395. KEGG R04942; MetaNetX MNXR104317.
- H2O + 2-Aminobut-2-enoate => NH3 + 2-Oxobutyrate in the cytosol. 2-Aminobut-2-enoate aminohydrolase (spontaneous) (EC 4.4.1.1, 4.2.1.15), encoded by HFBJIN_01355 or HFBJIN_01360 or HFBJIN_03310 or HFBJIN_03375 or HFBJIN_03410 or HFBJIN_04290 or HFBJIN_18215. KEGG R08637; MetaNetX MNXR112157.
- L-Serine + Homocysteine <=> H2O + (2R)-2-azaniumyl-4-{[(2R)-2-azaniumyl-2-carboxylatoethyl]sulfanyl}butanoate in the cytosol. L-serine hydro-lyase (adding homocysteine; L-cystathionine-forming) (EC 4.2.1.22, 4.2.1.21), encoded by HFBJIN_03150 or HFBJIN_03415 or HFBJIN_22395.